Amino acid metabolism: Valine, Leucine and Isoleucine biosynthesis in an organism or community that the file does not name
Subsystem of SRR9205705.asm1 (Gibbons-Lab/2021_microbiome_course_data), a genome-scale metabolic model of an organism or community that the file does not name. It holds 3 reactions and 2 genes.
The model file names no subsystems; reactions are grouped by the subsystem or pathway that their identifiers have in BiGG, VMH, KEGG or MetaCyc, so a group may be only a fragment of its pathway.

1. Acetolactate synthase (step 2) (ACLSb)
   2-(alpha-Hydroxyethyl)thiamine diphosphate + Pyruvate → (S)-2-Acetolactate + Thiamine diphosphate  (cytosol)
   Genes: k141_19_33

2. Ketol-acid reductoisomerase (KARI_1)
   (S)-2-Aceto-2-hydroxybutanoate → (R)-3-Hydroxy-3-methyl-2-oxopentanoate  (cytosol)
   Genes: k141_19_35

3. Ketol-acid reductoisomerase, (R)-2,3-Dihydroxy-3-methylpentanoate forming (KARI_23dhmp_1)
   (R)-3-Hydroxy-3-methyl-2-oxopentanoate + H+ + NADPH → (R)-2,3-Dihydroxy-3-methylpentanoate + NADP+  (cytosol)
   Genes: k141_19_35